Cardiolipin Biosynthesis CL(18:2(9Z,12Z)/20:3(11Z,14Z,17Z)/20:5(5Z,8Z,11Z,14Z,17Z)/16:0) (PW338165)

Organism: Mus musculus
Category: Metabolic
Propagated by homology from PW249927

Description
Cardiolipin (CL) is an important component of the inner mitochondrial membrane where it constitutes about 20% of the total lipid composition. It is essential for the optimal function of numerous enzymes that are involved in mitochondrial energy metabolism (Wikipedia). Cardiolipin biosynthesis occurs mainly in the mitochondria, but there also exists an alternative synthesis route for CDP-diacylglycerol that takes place in the endoplasmic reticulum. This second route may supplement this pathway. All membrane-localized enzymes are coloured dark green in the image. First, dihydroxyacetone phosphate (or glycerone phosphate) from glycolysis is used by the cytosolic enzyme glycerol-3-phosphate dehydrogenase [NAD(+)] to synthesize sn-glycerol 3-phosphate. Second, the mitochondrial outer membrane enzyme glycerol-3-phosphate acyltransferase esterifies an acyl-group to the sn-1 position of sn-glycerol 3-phosphate to form 1-acyl-sn-glycerol 3-phosphate (lysophosphatidic acid or LPA). Third, the enzyme 1-acyl-sn-glycerol-3-phosphate acyltransferase converts LPA into phosphatidic acid (PA or 1,2-diacyl-sn-glycerol 3-phosphate) by esterifying an acyl-group to the sn-2 position of the glycerol backbone. PA is then transferred to the inner mitochondrial membrane to continue cardiolipin synthesis. Fourth, magnesium-dependent phosphatidate cytidylyltransferase catalyzes the conversion of PA into CDP-diacylglycerol. Fifth, CDP-diacylglycerol--glycerol-3-phosphate 3-phosphatidyltransferase synthesizes phosphatidylglycerophosphate (PGP). Sixth, phosphatidylglycerophosphatase and protein-tyrosine phosphatase dephosphorylates PGP to form phosphatidylglycerol (PG). Last, cardiolipin synthase catalyzes the synthesis of cardiolipin by transferring a phosphatidyl group from a second CDP-diacylglycerol to PG. It requires a divalent metal cation cofactor.

Proteins
Glycerol-3-phosphate dehydrogenase [NAD(+)], cytoplasmic (Gpd1, P13707); Glycerol-3-phosphate dehydrogenase [NAD(+)], cytoplasmic (Gpd1, Q5DTS5); 1-Acyl-sn-glycerol-3-phosphate acyltransferase epsilon (Agpat5, Q9D1E8); 1-acyl-sn-glycerol-3-phosphate acyltransferase epsilon (Agpat5, Q8CGN6); Phosphatidate cytidylyltransferase 2 (Cds2, Q99L43); Phosphatidate cytidylyltransferase 2 (Cds2, Q6NSU1); CDP-diacylglycerol--glycerol-3-phosphate 3-phosphatidyltransferase, mitochondrial (Pgs1, Q8BHF7); CDP-diacylglycerol--glycerol-3-phosphate 3-phosphatidyltransferase, mitochondrial (Pgs1, Q8R4R7); Phosphatidylglycerophosphatase and protein-tyrosine phosphatase 1 (Ptpmt1, Q66GT5); Phosphatidylglycerophosphatase and protein-tyrosine phosphatase 1 (Ptpmt1, Q9D622); Glycerol-3-phosphate acyltransferase; Cardiolipin synthase

Genes in the diagram
Gpam, Crls1

Metabolites
Coenzyme A; Cytidine monophosphate; Cytidine triphosphate; Dihydroxyacetone phosphate; Eicosatrienoyl-CoA; Glycerol 3-phosphate; Hydrogen Ion; Linoleoyl-CoA; LysoPA(18:2(9Z,12Z)/0:0); NAD; NADH; PG(16:0/16:0); Phosphate; Pyrophosphate; Water

Reactions among these elements
1. Dihydroxyacetone phosphate + NADH => Glycerol 3-phosphate + NAD; enzyme: Glycerol-3-phosphate dehydrogenase [NAD(+)], cytoplasmic (Gpd1)
2. Linoleoyl-CoA + Glycerol 3-phosphate => Coenzyme A + LysoPA(18:2(9Z,12Z)/0:0); enzyme: Glycerol-3-phosphate acyltransferase (Gpam), glycerol-3-phosphate acyltransferase